(aminomethyl)phosphonate degradation in an organism or community that the file does not name
Subsystem of BY (cumbof/muODE), a genome-scale metabolic model of an organism or community that the file does not name. It holds 6 reactions and 2 genes.

reaction | equation | compartment | EC | gene rule | PMID
rxn00001_c0: diphosphate phosphohydrolase | H2O + PPi → 2 Phosphate + H+ | cytosol | 3.6.1.1 | CM170637_1_2633 | -
rxn00106_c0: Triphosphate phosphohydrolase | H2O + Triphosphate → PPi + Phosphate + H+ | cytosol | 3.6.1.1 | CM170637_1_2633 | -
rxn00139_c0: AMP:diphosphate phospho-D-ribosyltransferase | PRPP + Adenine → PPi + H+ + AMP | cytosol | 2.4.2.7 | CM170637_1_974 | -
rxn00915_c0: GMP:diphosphate 5-phospho-alpha-D-ribosyltransferase | PRPP + Guanine → PPi + H+ + GMP | cytosol | 2.4.2.22 | CM170637_1_974 | -
rxn03039_c0: 1-(5'-Phosphoribosyl)-5-amino-4-imidazolecarboxamide:pyrophosphate phosphoribosyltransferase | PRPP + 5-Amino-4-imidazolecarboxyamide → PPi + H+ + AICAR | cytosol | 2.4.2.7 | CM170637_1_974 | -
rxn12778_c0: adenine phosphoribosyltransferase | PPi + H+ + AICAR ⇌ PRPP + C04051 | cytosol | 2.4.2.7 | CM170637_1_974 | -

Genes: CM170637_1_2633, CM170637_1_974